Flagellar assembly - Streptococcus agalactiae CNCTC 10/84
KEGG pathway sagn02040
Organism: Streptococcus agalactiae CNCTC 10/84 (Prokaryotes > Bacteria > Bacilli > Streptococcus)
Genes are placed on KEGG's reference pathway by orthology. The organism may not use every step.
Class: Cellular Processes > Cell motility

Genes
W903_0346: bacterial extracellular solute-binding s, 3 family protein [K02424]
W903_1606: putative ABC transporter extracellular-binding protein yckB [K02424]
W903_1636: bacterial extracellular solute-binding s, 3 family protein [K02424]
rpoD (W903_1442): RNA polymerase sigma factor RpoD [K03086]
